AGORA2 Salmonella enterica subsp enterica serovar Typhi str Ty21a: Ascorbate and aldarate metabolism
Organism: Salmonella enterica subsp enterica serovar Typhi str Ty21a
9 reactions and 16 genes.

- 2-Dehydro-3-deoxy-L-pentonate → 2,5-Dioxopentanoate + Water in the cytosol. 2-Dehydro-3-deoxy-L-arabinonate hydro-lyase (EC 4.2.1.43), encoded by TY21A_RS03860 or WP_000048162.1.
- L-ascorbate-6-phosphate + Water → 3-keto-L-gulonate-6-phosphate + proton in the cytosol. L-ascorbate 6-phosphate lactonase (EC 3.1.1.-), encoded by TY21A_RS22590.
- D-Galactarate → 5-Dehydro-4-deoxy-D-glucarate + Water in the cytosol. galactarate dehydratase (EC 4.2.1.42), encoded by (WP_000739136.1 or TY21A_RS16125) or (TY21A_RS17185 or TY21A_RS03965 or WP_015606207.1 or TY21A_RS03920 or WP_000697846.1).
- 5-Dehydro-4-deoxy-D-glucarate + proton → 2,5-Dioxopentanoate + Carbon dioxide + Water in the cytosol. 5-Dehydro-4-deoxy-D-glucarate hydro-lyase (decarboxylating), irreversible, encoded by WP_000565909.1.
- 5-Dehydro-4-deoxy-D-glucarate → 2-Hydroxy-3-oxopropanoate + Pyruvate in the cytosol. 5-dehydro-4-deoxyglucarate aldolase (EC 4.1.2.20), encoded by TY21A_RS16120.
- 2-Hydroxy-3-oxopropanoate + Pyruvate ⇌ 2-Dehydro-3-deoxy-D-glucarate in the cytosol. 2-dehydro-3-deoxyglucarate aldolase (EC 4.1.2.20), encoded by TY21A_RS16120.
- D-glucarate(2-) → 5-Dehydro-4-deoxy-D-glucarate + Water in the cytosol. glucarate dehydratase (EC 4.2.1.40), encoded by WP_071525169.1 or WP_000107119.1 or TY21A_RS14600.
- D-glucarate(2-) → 2-Dehydro-3-deoxy-D-glucarate + Water in the cytosol. D-glucarate hydro-lyase (EC 4.2.1.40), encoded by WP_000107119.1 or TY21A_RS14600 or WP_071525169.1.
- L-gulono-1,4-lactone + Water ⇌ L-gulonate + proton in the cytosol. L-Gulono-1,4-lactone lactonohydrolase, encoded by WP_000560526.1.

Genes: TY21A_RS03860, WP_000048162.1, TY21A_RS16120, TY21A_RS22590, WP_000565909.1, WP_000739136.1, TY21A_RS16125, TY21A_RS17185, TY21A_RS03965, WP_015606207.1, TY21A_RS03920, WP_000697846.1, WP_071525169.1, WP_000107119.1, TY21A_RS14600, WP_000560526.1